Phosphotransferase system (PTS) - Bacillus sp. V3
KEGG pathway bacv02060
Organism: Bacillus sp. V3 (Prokaryotes > Bacteria > Bacilli > Bacillus)
Projected from a reference pathway through KEGG orthologs, so not all of it need apply to this organism.
Only part of this genome's gene assignments is listed here.
Class: Environmental Information Processing > Membrane transport

The phosphoenolpyruvate (PEP)-dependent phosphotransferase system (PTS) is a major mechanism used by bacteria for uptake of carbohydrates, particularly hexoses, hexitols, and disaccharides, where the source of energy is from PEP. The PTS consists of two general components, enzyme I (EI) and histidine phosphocarrier protein (HPr), and of membrane-bound sugar specific permeases (enzymes II). Each enzyme II (EII) complex consists of one or two hydrophobic integral membrane domains (domains C and D) and two hydrophilic domains (domains A and B). EII complexes may exist as distinct proteins or as a single multidomain protein. The PTS catalyzes the uptake of carbohydrates and their conversion into their respective phosphoesters during transport. There are four successive phosphoryl transfers in the PTS. Initial autophosphorylation of EI, using PEP as a substrate, is followed by transfer of the phosphoryl group from EI to HPr. EIIA catalyzes the self-phosphoryl transfer from HPr after which the phosphoryl group is transferred to histidine or cysteine residues of EIIB. The sugar is transported through the membrane-bound EIIC and is phosphorylated by the appropriate sugar-specific EIIB.

Interactions and regulation (reference wiring, genes placed by orthology):
* pfkB is linked to beta-D-Fructose 1,6-bisphosphate (relation type not given).
* Sucrose is linked to I7V34_14555 [scrA] (relation type not given).
* I7V34_14555 [scrA] is linked to Sucrose 6-phosphate (relation type not given).

Genes:
* pfkB (I7V34_12165): 1-phosphofructokinase [K00882; EC 2.7.1.56]
* I7V34_14555: PTS sucrose transporter subunit IIBC [K02810; EC 2.7.1.211]
* ptsP (I7V34_02855): phosphoenolpyruvate-protein phosphotransferase (PTS system enzyme I) [K08483; EC 2.7.3.9]
